Terpenoid backbone biosynthesis in Rickettsia prowazekii str. BuV67-CWPP
Subsystem of Path2Models BMID000000141318, a genome-scale metabolic model of Rickettsia prowazekii str. BuV67-CWPP. It holds 4 reactions and 4 genes.
The model assigns no subsystems; reactions are grouped by the KEGG pathway of their KEGG reaction, so a group may be only a fragment of its pathway. Arrows are two-way because the pipeline did not curate directions.

1. Acetyl-CoA:acetyl-CoA C-acetyltransferase (MNXR341_i), EC 2.3.1.16, 2.3.1.9
   CoA + acetoacetyl-CoA(4-) ⇌ 2 acetyl-CoA(4-)  (intracellular)
   Genes: MA1_03555

2. Isopentenyl-diphosphate delta3-delta2-isomerase (MNXR55657_i), EC 5.3.3.2
   Dimethylallyl diphosphate ⇌ Isopentenyl diphosphate  (intracellular)
   Genes: MA1_02200

3. (2E,6E)-farnesyl-diphosphate:isopentenyl-diphosphate cistransferase (adding 8 isopentenyl units) (MNXR55990_i), EC 2.5.1.31
   Farnesyl diphosphate + 8 Isopentenyl diphosphate ⇌ 8 diphosphate(3-) + Undecaprenyl diphosphate  (intracellular)
   Genes: MA1_02065

4. (2E,6E)-farnesyl-diphosphate:isopentenyl-diphosphate farnesyltranstransferase (adding 5 isopentenyl units) (MNXR55805_i), EC 2.5.1.90
   Farnesyl diphosphate + 5 Isopentenyl diphosphate ⇌ 5 diphosphate(3-) + all-trans-Octaprenyl diphosphate  (intracellular)
   Genes: MA1_02325

Genes: MA1_03555, MA1_02200, MA1_02065, MA1_02325